Pathway: Base excision repair - Sphingopyxis sp. FD7
KEGG pathway spfd03410
Organism: Sphingopyxis sp. FD7 (Prokaryotes > Bacteria > Alphaproteobacteria > Sphingopyxis)
Derived from the reference map by orthology, which does not show that the pathway is active here.
Only part of this genome's gene assignments is listed here.
Class: Genetic Information Processing > Replication and repair

Base excision repair (BER) is the predominant DNA damage repair pathway for the processing of small base lesions, derived from oxidation and alkylation damages. BER is normally defined as DNA repair initiated by lesion-specific DNA glycosylases and completed by either of the two sub-pathways: short-patch BER where only one nucleotide is replaced and long-patch BER where 2-13 nucleotides are replaced. Each sub-pathway of BER relies on the formation of protein complexes that assemble at the site of the DNA lesion and facilitate repair in a coordinated fashion. This process of complex formation appears to provide an increase in specificity and efficiency to the BER pathway, thereby facilitating the maintenance of genome integrity by preventing the accumulation of highly toxic repair intermediates.

## Genes
- SPYCA_0711: DNA-3-methyladenine glycosylase II [K01247; EC 3.2.2.21]
- SPYCA_0882: DNA ligase (NAD+) [K01972; EC 6.5.1.2]
- SPYCA_2207: DNA polymerase I [K02335; EC 2.7.7.7]
- SPYCA_0067: A/G-specific adenine glycosylase [K03575; EC 3.2.2.31]
- SPYCA_0035: uracil-DNA glycosylase [K03648; EC 3.2.2.27]
- SPYCA_2863: single-stranded-DNA-specific exonuclease [K07462; EC 3.1.-.-]
- SPYCA_3576: formamidopyrimidine-DNA glycosylase [K10563; EC 3.2.2.23, 4.2.99.18]
- SPYCA_3389: endonuclease III [K10773; EC 3.2.2.-, 4.2.99.18]
